A KEGG organism pathway
Organism: Bacillus velezensis UCMB5033 (Prokaryotes > Bacteria > Bacilli > Bacillus)
Derived from the reference map by orthology, which does not show that the pathway is active here.

[Reaction sequence 1]
(1) L-Aspartate => 4-Phospho-L-aspartate. ATP + L-Aspartate <=> ADP + 4-Phospho-L-aspartate (R00480, EC 2.7.2.4). Catalysed by aspartate kinase: yclM (RBAU_0376), dapG (RBAU_1637), lysC (RBAU_2691).
(2) 4-Phospho-L-aspartate => L-Aspartate 4-semialdehyde. L-Aspartate 4-semialdehyde + Orthophosphate + NADP+ <=> 4-Phospho-L-aspartate + NADPH + H+ (R02291, EC 1.2.1.11). Catalysed by aspartate-semialdehyde dehydrogenase: asd (RBAU_1636).
(3) L-Aspartate 4-semialdehyde => (2S,4S)-4-Hydroxy-2,3,4,5-tetrahydrodipicolinate. L-Aspartate 4-semialdehyde + Pyruvate <=> (2S,4S)-4-Hydroxy-2,3,4,5-tetrahydrodipicolinate + H2O (R10147, EC 4.3.3.7). Catalysed by 4-hydroxy-tetrahydrodipicolinate synthase: RBAU_0527, dapA (RBAU_1638).
(4) (2S,4S)-4-Hydroxy-2,3,4,5-tetrahydrodipicolinate => 2,3,4,5-Tetrahydrodipicolinate. 2,3,4,5-Tetrahydrodipicolinate + NAD+ + H2O <=> (2S,4S)-4-Hydroxy-2,3,4,5-tetrahydrodipicolinate + NADH + H+ (R04198, EC 1.17.1.8). Catalysed by 4-hydroxy-tetrahydrodipicolinate reductase: dapB (RBAU_2203). Alternatively: 2,3,4,5-Tetrahydrodipicolinate + NADP+ + H2O <=> (2S,4S)-4-Hydroxy-2,3,4,5-tetrahydrodipicolinate + NADPH + H+ (R04199, EC 1.17.1.8). Catalysed by 4-hydroxy-tetrahydrodipicolinate reductase: dapB.
(5) 2,3,4,5-Tetrahydrodipicolinate => N-Acetyl-L-2-amino-6-oxopimelate. 2,3,4,5-Tetrahydrodipicolinate + Acetyl-CoA + H2O <=> N-Acetyl-L-2-amino-6-oxopimelate + CoA (R04364, EC 2.3.1.89). Catalysed by tetrahydrodipicolinate N-acetyltransferase: dapH (RBAU_1378).
(6) N-Acetyl-L-2-amino-6-oxopimelate => N6-Acetyl-LL-2,6-diaminoheptanedioate. N6-Acetyl-LL-2,6-diaminoheptanedioate + 2-Oxoglutarate <=> N-Acetyl-L-2-amino-6-oxopimelate + L-Glutamate (R04467, EC 2.6.1.-). Catalysed by aminotransferase: patA (RBAU_1359).
(7) N6-Acetyl-LL-2,6-diaminoheptanedioate <=> LL-2,6-Diaminoheptanedioate. N6-Acetyl-LL-2,6-diaminoheptanedioate + H2O <=> Acetate + LL-2,6-Diaminoheptanedioate (R02733, EC 3.5.1.47). Catalysed by N-acetyldiaminopimelate deacetylase: dapL (RBAU_1379).
(8) LL-2,6-Diaminoheptanedioate <=> meso-2,6-Diaminoheptanedioate (R02735, EC 5.1.1.7). Catalysed by diaminopimelate epimerase: dapF (RBAU_3058).
(9) meso-2,6-Diaminoheptanedioate => L-Lysine. meso-2,6-Diaminoheptanedioate <=> L-Lysine + CO2 (R00451, EC 4.1.1.20). Catalysed by diaminopimelate decarboxylase: lysA (RBAU_2287).

[Reaction sequence 2 (genes listed for only part of it)]
(1) L-Aspartate => 4-Phospho-L-aspartate. Reaction R00480 (yclM, dapG, lysC), as in step 1 of reaction sequence 1.
(2) 4-Phospho-L-aspartate => L-Aspartate 4-semialdehyde. Reaction R02291 (asd), as in step 2 of reaction sequence 1.
(3) L-Aspartate 4-semialdehyde => (2S,4S)-4-Hydroxy-2,3,4,5-tetrahydrodipicolinate. Reaction R10147 (RBAU_0527, dapA), as in step 3 of reaction sequence 1.
(4) (2S,4S)-4-Hydroxy-2,3,4,5-tetrahydrodipicolinate => 2,3,4,5-Tetrahydrodipicolinate. Reaction R04198 (dapB), as in step 4 of reaction sequence 1. Alternatively: Reaction R04199 (dapB), as in step 4 of reaction sequence 1.
(5) 2,3,4,5-Tetrahydrodipicolinate => N-Succinyl-2-L-amino-6-oxoheptanedioate. Reaction R04365. No gene is listed for this step.
(6) N-Succinyl-2-L-amino-6-oxoheptanedioate <=> N-Succinyl-LL-2,6-diaminoheptanedioate. N-Succinyl-LL-2,6-diaminoheptanedioate + 2-Oxoglutarate <=> N-Succinyl-2-L-amino-6-oxoheptanedioate + L-Glutamate (R04475, EC 2.6.1.17). Catalysed by acetylornithine/N-succinyldiaminopimelate aminotransferase: argD (RBAU_1082).
(7) N-Succinyl-LL-2,6-diaminoheptanedioate => LL-2,6-Diaminoheptanedioate. N-Succinyl-LL-2,6-diaminoheptanedioate + H2O <=> Succinate + LL-2,6-Diaminoheptanedioate (R02734, EC 3.5.1.18). Catalysed by succinyl-diaminopimelate desuccinylase: ytjP (RBAU_2846).
(8) LL-2,6-Diaminoheptanedioate <=> meso-2,6-Diaminoheptanedioate. Reaction R02735 (dapF), as in step 8 of reaction sequence 1.
(9) meso-2,6-Diaminoheptanedioate => L-Lysine. Reaction R00451 (lysA), as in step 9 of reaction sequence 1.

[Further reactions]
meso-2,6-Diaminoheptanedioate => UDP-N-acetylmuramoyl-L-alanyl-gamma-D-glutamyl-meso-2,6-diaminopimelate. ATP + UDP-N-acetylmuramoyl-L-alanyl-D-glutamate + meso-2,6-Diaminoheptanedioate <=> ADP + Orthophosphate + UDP-N-acetylmuramoyl-L-alanyl-gamma-D-glutamyl-meso-2,6-diaminopimelate (R02788, EC 6.3.2.13). Catalysed by UDP-N-acetylmuramoyl-L-alanyl-D-glutamate--2,6-diaminopimelate ligase: murE (RBAU_1480).
UDP-N-acetylmuramoyl-L-alanyl-gamma-D-glutamyl-meso-2,6-diaminopimelate => UDP-N-acetylmuramoyl-L-alanyl-D-glutamyl-6-carboxy-L-lysyl-D-alanyl-D-alanine. ATP + UDP-N-acetylmuramoyl-L-alanyl-gamma-D-glutamyl-meso-2,6-diaminopimelate + D-Alanyl-D-alanine <=> ADP + Orthophosphate + UDP-N-acetylmuramoyl-L-alanyl-D-glutamyl-6-carboxy-L-lysyl-D-alanyl-D-alanine (R04617, EC 6.3.2.10). Catalysed by UDP-N-acetylmuramoyl-tripeptide--D-alanyl-D-alanine ligase: murF (RBAU_0465).
L-Homoserine <=> L-Aspartate 4-semialdehyde. L-Homoserine + NAD+ <=> L-Aspartate 4-semialdehyde + NADH + H+ (R01773, EC 1.1.1.3). Catalysed by homoserine dehydrogenase: hom (RBAU_3067).
L-Homoserine <=> L-Aspartate 4-semialdehyde. L-Homoserine + NADP+ <=> L-Aspartate 4-semialdehyde + NADPH + H+ (R01775, EC 1.1.1.3). Catalysed by homoserine dehydrogenase: hom.

Name of this pathway: Lysine biosynthesis - Bacillus velezensis UCMB5033
KEGG pathway bama00300
Class: Metabolism > Amino acid metabolism

[Modules complete in this genome]
Lysine biosynthesis, acetyl-DAP pathway, aspartate => lysine (M00525)
